Lactobacillus_SEED_model (itsamit/Type-2-diabetes): Methane metabolism
Organism: an organism or community that the file does not name
3 reactions and 5 genes.
The model file names no subsystems; reactions are grouped by the subsystem or pathway that their identifiers have in BiGG, VMH, KEGG or MetaCyc, so a group may be only a fragment of its pathway.

- ATP + D-fructose-6-phosphate → ADP + H+ + D-fructose-1,6-bisphosphate in the cytosol_0. ATP:D-fructose-6-phosphate 1-phosphotransferase (EC 2.7.1.11), encoded by fig|6666666.649842.peg.1521 or fig|6666666.649842.peg.442 or fig|6666666.649842.peg.1636.
- H2O + D-fructose-1,6-bisphosphate → Phosphate + D-fructose-6-phosphate in the cytosol_0. D-Fructose-1,6-bisphosphate 1-phosphohydrolase (EC 3.1.3.11), encoded by fig|6666666.649842.peg.926.
- D-fructose-1,6-bisphosphate ⇌ Glyceraldehyde3-phosphate in the cytosol_0. D fructose 1 6 bisphosphate D glyceraldehyde 3 phosphate lyase glycerone phosphate forming (EC 4.1.2.13), encoded by fig|6666666.649842.peg.30.

Genes: fig|6666666.649842.peg.1521, fig|6666666.649842.peg.442, fig|6666666.649842.peg.1636, fig|6666666.649842.peg.926, fig|6666666.649842.peg.30